1262881.0 (lanl/friendlyNets): Lysine biosynthesis
Organism: Eubacterium sp. CAG:161
13 reactions and 7 genes.
The model file names no subsystems; reactions are grouped by the subsystem or pathway that their identifiers have in BiGG, VMH, KEGG or MetaCyc, so a group may be only a fragment of its pathway.

1. L-aspartate-4-semialdehyde hydro-lyase [adding pyruvate and cyclizing; (2S,4S)-4-hydroxy-2,3,4,5-tetrahydrodipicolinate-forming] (rxn40037_c0), EC 4.3.3.7
   Pyruvate + L-Aspartate4-semialdehyde ⇌ (2S,4S)-4-Hydroxy-2,3,4,5-tetrahydrodipicolinate + H2O + H+  (cytosol)
   Genes: CCY68277.1

2. 2,3,4,5-tetrahydrodipicolinate:NADP+ 4-oxidoreductase (rxn39452_c0)
   H2O + NADP + tetrahydrodipicolinate ⇌ NADPH + H+ + (2S,4S)-4-Hydroxy-2,3,4,5-tetrahydrodipicolinate  (cytosol)
   Genes: CCY68275.1

3. 2,3,4,5-tetrahydrodipicolinate:NAD+ 4-oxidoreductase (rxn39451_c0), EC 1.17.1.8
   H2O + NAD + tetrahydrodipicolinate ⇌ NADH + H+ + (2S,4S)-4-Hydroxy-2,3,4,5-tetrahydrodipicolinate  (cytosol)
   Genes: CCY68275.1

4. rxn03012 (rxn03012_c0), EC 3.5.99.-
   L-2-Amino-6-oxopimelate → H2O + H+ + tetrahydrodipicolinate  (cytosol)

5. 2,3,4,5-Tetrahydrodipicolinate:NADP+ oxidoreductase (rxn02929_c0), EC 1.3.1.26
   NADP + tetrahydrodipicolinate ⇌ NADPH + H+ + Dihydrodipicolinate  (cytosol)
   Genes: CCY68275.1

6. Acetyl-CoA:L-2,3,4,5-tetrahydrodipicolinate N2-acetyltransferase (rxn03030_c0), EC 2.3.1.89
   H2O + Acetyl-CoA + tetrahydrodipicolinate → CoA + L-2-Acetamido-6-oxopimelate  (cytosol)

7. Acetyl-L,L-diaminopimelate aminotransferase (rxn03086_c0), EC 2.6.1.-
   L-2-Acetamido-6-oxopimelate + L-Glutamate → N-acetyl-LL-2,6-diaminopimelate + 2-Oxoglutarate  (cytosol)

8. LL-2,6-diaminoheptanedioate:2-oxoglutarate aminotransferase (rxn07441_c0), EC 2.6.1.83
   2-Oxoglutarate + LL-2,6-Diaminopimelate → tetrahydrodipicolinate + H2O + L-Glutamate + H+  (cytosol)
   Genes: CCY70234.1

9. N6-Acetyl-LL-2,6-diaminoheptanedioate amidohydrolase (rxn01972_c0), EC 3.5.1.47
   H2O + N-acetyl-LL-2,6-diaminopimelate → Acetate + LL-2,6-Diaminopimelate  (cytosol)

10. LL-2,6-Diaminoheptanedioate 2-epimerase (rxn01974_c0), EC 5.1.1.7
   LL-2,6-Diaminopimelate ⇌ meso-2,6-Diaminopimelate  (cytosol)
   Genes: CCY68207.1

11. UDP-N-acetylmuramoyl-L-alanyl-D-glutamate:(L)-meso-2,6-diaminoheptanedioate gamma-ligase (ADP-forming) (rxn02011_c0), EC 6.3.2.13
   UDP-N-acetylmuramoyl-L-alanyl-D-glutamate + ATP + meso-2,6-Diaminopimelate → ADP + Phosphate + H+ + UDP-N-acetylmuramoyl-L-alanyl-D-gamma-glutamyl-meso-2-6-diaminopimelate  (cytosol)
   Genes: CCY68205.1

12. UDP-N-acetylmuramoyl-L-alanyl-D-glutamyl-meso-2,6-diaminoheptanedioate:D-alanyl-D-alanine ligase(ADP-forming) (rxn03164_c0), EC 6.3.2.10, 6.3.2.15
   ATP + Ala-Ala + UDP-N-acetylmuramoyl-L-alanyl-D-gamma-glutamyl-meso-2-6-diaminopimelate → ADP + Phosphate + H+ + UDP-N-acetylmuramoyl-L-alanyl-D-glutamyl-6-carboxy-L-lysyl-D-alanyl- D-alanine  (cytosol)
   Genes: CCY70801.1

13. meso-2,6-diaminoheptanedioate carboxy-lyase (L-lysine-forming) (rxn00313_c0), EC 4.1.1.20
   H+ + meso-2,6-Diaminopimelate → CO2 + L-Lysine  (cytosol)
   Genes: CCY70619.1

Genes: CCY68207.1, CCY68205.1, CCY70619.1, CCY70234.1, CCY70801.1, CCY68275.1, CCY68277.1